Lactobacillus rhamnosus strain 699_LRHA (Tjmoutinho/Lactobacillus): Alanine, aspartate and glutamate metabolism
Organism: Lacticaseibacillus rhamnosus
12 reactions and 13 genes.
The model file names no subsystems; reactions are grouped by the subsystem or pathway that their identifiers have in BiGG, VMH, KEGG or MetaCyc, so a group may be only a fragment of its pathway.

- H2O + NADP + 4-Oxobutanoate -> NADPH + Succinate + 2 H+ in the cytosol. Succinate-semialdehyde:NADP+ oxidoreductase (EC 1.2.1.16, 1.2.1.79), encoded by 47715__SBML_DOTmSBML_DOT__peg_._737.
- H2O + N-Acetyl-L-aspartate <-> Acetate + L-Aspartate in the cytosol. N-Acetyl-L-aspartate amidohydrolase (EC 3.5.1.15), encoded by 47715__SBML_DOTmSBML_DOT__peg_._1971.
- 2-Oxoglutarate + L-Aspartate <-> L-Glutamate + Oxaloacetate in the cytosol. L-Aspartate:2-oxoglutarate aminotransferase (EC 2.6.1.1), encoded by 47715__SBML_DOTmSBML_DOT__peg_._1143 or 47715__SBML_DOTmSBML_DOT__peg_._635.
- ATP + NH3 + L-Glutamate -> ADP + Phosphate + L-Glutamine + H+ in the cytosol. L-Glutamate:ammonia ligase (ADP-forming) (EC 6.3.1.2), encoded by 47715__SBML_DOTmSBML_DOT__peg_._2824.
- NADP + 2 L-Glutamate <-> NADPH + 2-Oxoglutarate + L-Glutamine + H+ in the cytosol. L-Glutamate:NADP+ oxidoreductase (transaminating) (EC 1.4.1.13), encoded by 47715__SBML_DOTmSBML_DOT__peg_._1711 and 47715__SBML_DOTmSBML_DOT__peg_._1712.
- H2O + NADP + L-Glutamate <-> NADPH + NH3 + 2-Oxoglutarate + H+ in the cytosol. L-Glutamate:NADP+ oxidoreductase (deaminating) (EC 1.4.1.3, 1.4.1.4), encoded by 47715__SBML_DOTmSBML_DOT__peg_._2024.
- ATP + L-Aspartate + Citrulline <-> PPi + AMP + 2 H+ + L-Argininosuccinate in the cytosol. L-Citrulline:L-aspartate ligase (AMP-forming) (EC 6.3.4.5), encoded by 47715__SBML_DOTmSBML_DOT__peg_._1881.
- L-Argininosuccinate <-> L-Arginine + Fumarate in the cytosol. 2-(Nomega-L-arginino)succinate arginine-lyase (fumarate-forming) (EC 4.3.2.1), encoded by 47715__SBML_DOTmSBML_DOT__peg_._1882.
- L-Aspartate <-> NH3 + Fumarate in the cytosol. L-Aspartate ammonia-lyase (EC 3.5.1.38, 4.3.1.1), encoded by 47715__SBML_DOTmSBML_DOT__peg_._2900.
- H2O + NAD + 4-Oxobutanoate -> NADH + Succinate + 2 H+ in the cytosol. Succinate-semialdehyde:NAD+ oxidoreductase (EC 1.2.1.16, 1.2.1.24), encoded by 47715__SBML_DOTmSBML_DOT__peg_._737.
- H2O + 2 ATP + CO2 + NH3 <-> 2 ADP + Phosphate + 3 H+ + Carbamoylphosphate in the cytosol. Carbon-dioxide:ammonia ligase (ADP-forming,carbamate-phosphorylating) (EC 6.3.4.16, 6.3.4.16-), encoded by 47715__SBML_DOTmSBML_DOT__peg_._518.
- H2O + L-Asparagine -> NH3 + L-Aspartate in the cytosol. L-Asparagine amidohydrolase (EC 3.5.1.1, 3.5.1.38), encoded by 47715__SBML_DOTmSBML_DOT__peg_._593.